AGORA2 Anaerostipes caccae DSM 14662: Nucleotide salvage pathway
Organism: Anaerostipes caccae DSM 14662
3 reactions and 2 genes.

- Guanine + 5-Phospho-alpha-D-ribose 1-diphosphate => GMP + Diphosphate in the cytosol. Guanine Phosphoribosyltransferase (EC 2.4.2.22, 2.4.2.7, 2.4.2.8), encoded by 411490.6.peg.2027. Rhea 25427; KEGG R01229; MetaNetX MNXR100409.
- Hypoxanthine + 5-Phospho-alpha-D-ribose 1-diphosphate => IMP + Diphosphate in the cytosol. Hypoxanthine Phosphoribosyltransferase (Hypoxanthine) (EC 2.4.2.8), encoded by 411490.6.peg.2027. Rhea 17976; KEGG R01132; MetaNetX MNXR100752.
- 5-Phospho-alpha-D-ribose 1-diphosphate + uracil => Diphosphate + UMP in the cytosol. uracil phosphoribosyltransferase (EC 2.4.2.9), encoded by 411490.6.peg.165. KEGG R00966; MetaNetX MNXR105142.